Phenylalanine metabolism in Staphylococcus aureus M1481
Subsystem of AGORA2 Staphylococcus aureus M1481, a genome-scale metabolic model of Staphylococcus aureus M1481, version 2.01. It holds 11 reactions and 11 genes.

reaction | equation | compartment | EC | gene rule | PMID
DDPA: 3-deoxy-D-arabino-heptulosonate 7-phosphate synthetase | D-Erythrose 4-phosphate + H2O + Phosphoenolpyruvate -> 2-Dehydro-3-deoxy-D-arabino-heptonate 7-phosphate + phosphate | cytosol | 4.1.2.15 | unknown gene and UEA_RS09870 and unknown gene | -
DHQS: 3-dehydroquinate synthase | 2-Dehydro-3-deoxy-D-arabino-heptonate 7-phosphate -> 3-Dehydroquinate + phosphate | cytosol | 4.2.3.4 | UEA_RS08560 | -
DHQTi: 3-dehydroquinate dehydratase, irreversible | 3-Dehydroquinate -> 3-Dehydroshikimate + H2O | cytosol | 4.2.1.10 | UEA_RS05540 | -
SHK3Dr: shikimate dehydrogenase | 3-Dehydroshikimate + H+ + NADPH <-> NADP+ + Shikimate | cytosol | 1.1.1.25 | UEA_RS09195 | -
SHKK: shikimate kinase | ATP + Shikimate -> ADP + H+ + Shikimate 5-phosphate | cytosol | 2.7.1.71 | 1158497.3.976_1.peg | -
PSCVT: 3-phosphoshikimate 1-carboxyvinyltransferase | Phosphoenolpyruvate + Shikimate 5-phosphate <-> 5-O-(1-Carboxyvinyl)-3-phosphoshikimate + phosphate | cytosol | 2.5.1.19 | 1158497.3.899_6.peg | -
CHORS: chorismate synthase | 5-O-(1-Carboxyvinyl)-3-phosphoshikimate -> chorismate + phosphate | cytosol | 4.2.3.5 | 1158497.3.901.peg | -
CHORM: chorismate mutase | chorismate -> Prephenate | cytosol | 5.4.99.5 | 1158497.3.1172_10.peg | -
LARGNAT: L-arogenate:2-oxoglutarate aminotransferase | L-Arogenate + Oxaloacetate <-> L-aspartate + Prephenate | cytosol | 2.6.1.57 | 1158497.3.1424_21.peg or 1158497.3.206_17.peg | -
PPNDH: prephenate dehydratase | H+ + Prephenate -> CO2 + H2O + keto-phenylpyruvate | cytosol | 4.2.1.51 | 1158497.3.1402_13.peg | -
PHETA1: Phenylalanine Transaminase | 2-Oxoglutarate + L-phenylalanine <-> L-glutamate + keto-phenylpyruvate | cytosol | 2.6.1.1, 2.6.1.42, 2.6.1.5, 2.6.1.57, 2.6.1.58, 2.6.1.9 | 1158497.3.1424_21.peg or 1158497.3.206_17.peg | -